One subsystem of Roseibacterium-elongatum (paromita98/RECONSTRUCTION-OF-GENOME-SCALE-METABOLIC-MODEL), a genome-scale metabolic model of Roseicyclus elongatus: 3 reactions and 1 gene.

1. GDPglucose:D-glucose-6-phosphate 1-alpha-D-glucosyltransferase, EC 2.4.1.36
   D-glucose-6-phosphate + GDP-glucose ⇌ GDP + Trehalose 6-phosphate  (cytosol)
   Genes: NZ_CP004372_1_1692075_1691356

2. GDPglucose:D-glucose-6-phosphate 1-alpha-D-glucosyltransferase, EC 2.4.1.36
   GDP-glucose + 6-O-phosphonato-alpha-D-glucopyranose ⇌ GDP + Trehalose 6-phosphate  (cytosol)
   Genes: NZ_CP004372_1_1692075_1691356

3. GDP-glucose:D-glucose-6-phosphate 1-alpha-D-glucosyltransferase, EC 2.4.1.36
   beta-D-Glucose 6-phosphate + GDP-glucose ⇌ GDP + Trehalose 6-phosphate  (cytosol)
   Genes: NZ_CP004372_1_1692075_1691356

Subsystem: trehalose biosynthesis III